Fatty acid biosynthesis in Clostridium botulinum (strain 657 / Type Ba4)
Subsystem of Path2Models BMID000000140868, a genome-scale metabolic model of Clostridium botulinum (strain 657 / Type Ba4). It holds 44 reactions and 13 genes.
The model assigns no subsystems; reactions are grouped by the KEGG pathway of their KEGG reaction, so a group may be only a fragment of its pathway. Arrows are two-way because the pipeline did not curate directions.

1. Hexadecanoyl-[acyl-carrier protein]:malonyl-CoA C-acyltransferase(decarboxylating, oxoacyl- and enoyl-reducing) (MNXR1835_i), EC 1.3.1.9, 2.3.1.86
   H(+) + NADH(2-) + trans-Hexadec-2-enoyl-[acp] <=> NAD(+) + palmitoyl-[acyl-carrier protein]  (intracellular)
   Genes: CLJ_B3931
   KEGG R04969

2. R07762 (MNXR36453_i), EC 2.3.1.179, 2.3.1.199, 2.3.1.41
   CO(2) + 3-Oxostearoyl-[acp] + holo-[acyl-carrier protein] <=> carboxyacetyl-[acyl-carrier protein] + palmitoyl-[acyl-carrier protein]  (intracellular)
   Genes: CLJ_B3928
   KEGG R07762

3. Hexadecanoyl-[acyl-carrier protein:malonyl-CoA C-acyltransferase(decarboxylating, oxoacyl- and enoyl-reducing and thioester-hydrolysing) (MNXR1836_i), EC 1.3.1.10, 2.3.1.85
   H(+) + trans-Hexadec-2-enoyl-[acp] + NADPH <=> NADP(+) + palmitoyl-[acyl-carrier protein]  (intracellular)
   Genes: CLJ_B3931
   KEGG R04970

4. R07763 (MNXR192_i), EC 1.1.1.100
   H(+) + 3-Oxostearoyl-[acp] + NADPH <=> 3-Hydroxyoctadecanoyl-[acp] + NADP(+)  (intracellular)
   Genes: CLJ_B0579 or CLJ_B3929
   KEGG R07763

5. R07764 (MNXR148_i), EC 4.2.1.134
   H2O + (2E)-Octadecenoyl-[acp] <=> 3-Hydroxyoctadecanoyl-[acp]  (intracellular)
   Genes: CLJ_B3926
   KEGG R07764

6. (3R)-3-Hydroxypalmitoyl-[acyl-carrier-protein]:NADP+ oxidoreductase (MNXR190_i), EC 1.1.1.100, 2.3.1.85, 2.3.1.86
   H(+) + 3-oxopalmitoyl-[acyl-carrier protein] + NADPH <=> (3R)-3-Hydroxypalmitoyl-[acyl-carrier protein] + NADP(+)  (intracellular)
   Genes: CLJ_B0579 or CLJ_B3929
   KEGG R04543

7. (3R)-3-Hydroxypalmitoyl-[acyl-carrier-protein] hydro-lyase (MNXR146_i), EC 2.3.1.85, 2.3.1.86, 4.2.1.59, 4.2.1.61
   H2O + trans-Hexadec-2-enoyl-[acp] <=> (3R)-3-Hydroxypalmitoyl-[acyl-carrier protein]  (intracellular)
   Genes: CLJ_B3926
   KEGG R04544

8. (3R)-3-Hydroxytetradecanoyl-[acyl-carrier-protein]:NADP+ oxidoreductase (MNXR188_i), EC 1.1.1.100, 2.3.1.85, 2.3.1.86
   H(+) + 3-Oxotetradecanoyl-[acp] + NADPH <=> (3R)-3-Hydroxytetradecanoyl-[acyl-carrier protein] + NADP(+)  (intracellular)
   Genes: CLJ_B0579 or CLJ_B3929
   KEGG R04566

9. (3R)-3-Hydroxypalmitoyl-[acyl-carrier-protein] hydro-lyase (MNXR144_i), EC 2.3.1.85, 2.3.1.86, 4.2.1.59, 4.2.1.61
   H2O + trans-Tetradec-2-enoyl-[acp] <=> (3R)-3-Hydroxytetradecanoyl-[acyl-carrier protein]  (intracellular)
   Genes: CLJ_B3926
   KEGG R04568

10. (3R)-3-Hydroxydodecanoyl-[acyl-carrier-protein]:NADP+ oxidoreductase (MNXR186_i), EC 1.1.1.100, 2.3.1.85, 2.3.1.86
   H(+) + 3-Oxododecanoyl-[acp] + NADPH <=> (R)-3-Hydroxydodecanoyl-[acp] + NADP(+)  (intracellular)
   Genes: CLJ_B0579 or CLJ_B3929
   KEGG R04964

11. (3R)-3-Hydroxybutanoyl-[acyl-carrier-protein] hydro-lyase (MNXR142_i), EC 2.3.1.85, 2.3.1.86, 4.2.1.58, 4.2.1.59, 4.2.1.60, 4.2.1.61
   H2O + trans-Dodec-2-enoyl-[acp] <=> (R)-3-Hydroxydodecanoyl-[acp]  (intracellular)
   Genes: CLJ_B3926
   KEGG R04965

12. (3R)-3-Hydroxydecanoyl-[acyl-carrier-protein]:NADP+ oxidoreductase (MNXR185_i), EC 1.1.1.100, 2.3.1.85, 2.3.1.86
   H(+) + 3-Oxodecanoyl-[acp] + NADPH <=> (3R)-3-Hydroxydecanoyl-[acyl-carrier protein] + NADP(+)  (intracellular)
   Genes: CLJ_B0579 or CLJ_B3929
   KEGG R04534

13. (3R)-3-Hydroxybutanoyl-[acyl-carrier-protein] hydro-lyase (MNXR141_i), EC 2.3.1.85, 2.3.1.86, 4.2.1.58, 4.2.1.59, 4.2.1.60, 4.2.1.61
   H2O + trans-Dec-2-enoyl-[acp] <=> (3R)-3-Hydroxydecanoyl-[acyl-carrier protein]  (intracellular)
   Genes: CLJ_B3926
   KEGG R04535

14. (3R)-3-Hydroxyoctanoyl-[acyl-carrier-protein]:NADP+ oxidoreductase (MNXR196_i), EC 1.1.1.100, 2.3.1.85, 2.3.1.86
   H(+) + 3-Oxooctanoyl-[acp] + NADPH <=> (3R)-3-Hydroxyoctanoyl-[acyl-carrier protein] + NADP(+)  (intracellular)
   Genes: CLJ_B0579 or CLJ_B3929
   KEGG R04536

15. (3R)-3-Hydroxybutanoyl-[acyl-carrier-protein] hydro-lyase (MNXR152_i), EC 2.3.1.85, 2.3.1.86, 4.2.1.58, 4.2.1.59, 4.2.1.61
   H2O + trans-Oct-2-enoyl-[acp] <=> (3R)-3-Hydroxyoctanoyl-[acyl-carrier protein]  (intracellular)
   Genes: CLJ_B3926
   KEGG R04537

16. (3R)-3-Hydroxyhexanoyl-[acyl-carrier-protein]:NADP+ oxidoreductase (MNXR195_i), EC 1.1.1.100, 2.3.1.85, 2.3.1.86
   H(+) + 3-Oxohexanoyl-[acp] + NADPH <=> (R)-3-Hydroxyhexanoyl-[acp] + NADP(+)  (intracellular)
   Genes: CLJ_B0579 or CLJ_B3929
   KEGG R04953

17. (3R)-3-Hydroxybutanoyl-[acyl-carrier-protein] hydro-lyase (MNXR151_i), EC 2.3.1.85, 2.3.1.86, 4.2.1.58, 4.2.1.59
   H2O + trans-Hex-2-enoyl-[acp] <=> (R)-3-Hydroxyhexanoyl-[acp]  (intracellular)
   Genes: CLJ_B3926
   KEGG R04954

18. (3R)-3-Hydroxybutanoyl-[acyl-carrier protein]:NADP+ oxidoreductase (MNXR15709_i), EC 1.1.1.100, 2.3.1.85, 2.3.1.86
   H(+) + acetoacetyl-[acyl-carrier protein] + NADPH <=> NADP(+) + (3R)-3-Hydroxybutanoyl-[acyl-carrier protein]  (intracellular)
   Genes: CLJ_B0579 or CLJ_B3929
   KEGG R04533

19. (3R)-3-Hydroxybutanoyl-[acyl-carrier-protein] hydro-lyase (MNXR7646_i), EC 4.2.1.58, 4.2.1.59
   H2O + But-2-enoyl-[acyl-carrier protein] <=> (3R)-3-Hydroxybutanoyl-[acyl-carrier protein]  (intracellular)
   Genes: CLJ_B3926
   KEGG R04428

20. Tetradecanoyl-[acyl-carrier protein]:malonyl-CoA C-acyltransferase(decarboxylating, oxoacyl- and enoyl-reducing and thioester-hydrolysing) (MNXR1832_i), EC 1.3.1.10, 2.3.1.85
   H(+) + trans-Tetradec-2-enoyl-[acp] + NADPH <=> NADP(+) + myristoyl-[acyl-carrier protein]  (intracellular)
   Genes: CLJ_B3931
   KEGG R04967

21. Tetradecanoyl-[acyl-carrier protein]:malonyl-CoA C-acyltransferase(decarboxylating, oxoacyl- and enoyl-reducing) (MNXR1831_i), EC 1.3.1.9, 2.3.1.86
   H(+) + NADH(2-) + trans-Tetradec-2-enoyl-[acp] <=> myristoyl-[acyl-carrier protein] + NAD(+)  (intracellular)
   Genes: CLJ_B3931
   KEGG R04966

22. Tetradecanoyl-[acyl-carrier protein]:malonyl-[acyl-carrier-protein] C-acyltransferase (decarboxylating) (MNXR36129_i), EC 2.3.1.179, 2.3.1.180, 2.3.1.41, 2.3.1.85, 2.3.1.86
   CO(2) + 3-oxopalmitoyl-[acyl-carrier protein] + holo-[acyl-carrier protein] <=> carboxyacetyl-[acyl-carrier protein] + myristoyl-[acyl-carrier protein]  (intracellular)
   Genes: CLJ_B3928
   KEGG R04968

23. Acyl-[acyl-carrier-protein]:malonyl-[acyl-carrier-protein] C-acyltransferase (decarboxylating) (MNXR36022_i), EC 2.3.1.179, 2.3.1.180, 2.3.1.41, 2.3.1.85, 2.3.1.86
   acetyl-[acyl-carrier protein] + carboxyacetyl-[acyl-carrier protein] <=> acetoacetyl-[acyl-carrier protein] + CO(2) + holo-[acyl-carrier protein]  (intracellular)
   Genes: CLJ_B0783 or CLJ_B3933 or CLJ_B3928
   KEGG R04355

24. acetyl-CoA:[acyl-carrier-protein] S-acetyltransferase (MNXR35617_i), EC 2.3.1.179, 2.3.1.180, 2.3.1.38, 2.3.1.41, 2.3.1.85, 2.3.1.86
   CoA + acetyl-[acyl-carrier protein] <=> acetyl-CoA(4-) + holo-[acyl-carrier protein]  (intracellular)
   Genes: CLJ_B0783 or CLJ_B3933
   KEGG R01624

25. dodecanoyl-[acyl-carrier-protein]:malonyl-[acyl-carrier-protein] C-acyltransferase (decarboxylating) (MNXR54913_i), EC 2.3.1.179, 2.3.1.180, 2.3.1.41, 2.3.1.85, 2.3.1.86
   CO(2) + 3-Oxotetradecanoyl-[acp] + holo-[acyl-carrier protein] <=> carboxyacetyl-[acyl-carrier protein] + a dodecanoyl-[acp]  (intracellular)
   Genes: CLJ_B3928
   KEGG R04726

26. Dodecanoyl-[acyl-carrier protein]:malonyl-CoA C-acyltransferase(decarboxylating, oxoacyl- and enoyl-reducing) (MNXR55308_i), EC 1.3.1.9, 2.3.1.86
   H(+) + NADH(2-) + trans-Dodec-2-enoyl-[acp] <=> a dodecanoyl-[acp] + NAD(+)  (intracellular)
   Genes: CLJ_B3931
   KEGG R04724

27. Dodecanoyl-[acyl-carrier protein]: malonyl-CoA C-acyltransferase(decarboxylating, oxoacyl- and enoyl-reducing and thioester-hydrolysing) (MNXR55309_i), EC 1.3.1.10, 2.3.1.85
   H(+) + trans-Dodec-2-enoyl-[acp] + NADPH <=> NADP(+) + a dodecanoyl-[acp]  (intracellular)
   Genes: CLJ_B3931
   KEGG R04725

28. Dodecanoyl-[acyl-carrier-protein] hydrolase (MNXR36855_i), EC 3.1.2.14, 3.1.2.21
   H2O + a dodecanoyl-[acp] <=> H(+) + laurate + holo-[acyl-carrier protein]  (intracellular)
   KEGG R04014

29. Decanoyl-[acyl-carrier protein]:malonyl-[acyl-carrier-protein] C-acyltransferase (decarboxylating) (MNXR36128_i), EC 2.3.1.179, 2.3.1.180, 2.3.1.41, 2.3.1.85, 2.3.1.86
   CO(2) + 3-Oxododecanoyl-[acp] + holo-[acyl-carrier protein] <=> decanoyl-[acyl-carrier protein] + carboxyacetyl-[acyl-carrier protein]  (intracellular)
   Genes: CLJ_B3928
   KEGG R04963

30. Decanoyl-[acyl-carrier protein]:malonyl-CoA C-acyltransferase(decarboxylating, oxoacyl- and enoyl-reducing) (MNXR1825_i), EC 1.3.1.9, 2.3.1.86
   H(+) + NADH(2-) + trans-Dec-2-enoyl-[acp] <=> decanoyl-[acyl-carrier protein] + NAD(+)  (intracellular)
   Genes: CLJ_B3931
   KEGG R04961

31. Decanoyl-[acyl-carrier protein]:malonyl-CoA C-acyltransferase(decarboxylating, oxoacyl- and enoyl-reducing and thioester-hydrolysing) (MNXR1826_i), EC 1.3.1.10, 2.3.1.85
   H(+) + trans-Dec-2-enoyl-[acp] + NADPH <=> decanoyl-[acyl-carrier protein] + NADP(+)  (intracellular)
   Genes: CLJ_B3931
   KEGG R04962

32. Octanoyl-[acyl-carrier protein]:malonyl-CoA C-acyltransferase(decarboxylating, oxoacyl- and enoyl-reducing and thioester-hydrolysing) (MNXR1848_i), EC 1.3.1.10, 2.3.1.85
   H(+) + trans-Oct-2-enoyl-[acp] + NADPH <=> NADP(+) + octanoyl-[acyl-carrier protein]  (intracellular)
   Genes: CLJ_B3931
   KEGG R04959

33. Hexanoyl-[acyl-carrier protein]:oxoacyl- and enoyl-reducing and thioester-hydrolysing) (MNXR1846_i), EC 1.3.1.10, 2.3.1.85
   H(+) + trans-Hex-2-enoyl-[acp] + NADPH <=> Hexanoyl-[acp] + NADP(+)  (intracellular)
   Genes: CLJ_B3931
   KEGG R04956

34. Hexanoyl-[acyl-carrier protein]:malonyl-CoA C-acyltransferase(decarboxylating, oxoacyl- and enoyl-reducing) (MNXR1845_i), EC 1.3.1.9, 2.3.1.86
   H(+) + NADH(2-) + trans-Hex-2-enoyl-[acp] <=> Hexanoyl-[acp] + NAD(+)  (intracellular)
   Genes: CLJ_B3931
   KEGG R04955

35. hexanoyl-[acyl-carrier protein]:malonyl-[acyl-carrier-protein] C-acyltransferase (decarboxylating) (MNXR36126_i), EC 2.3.1.179, 2.3.1.180, 2.3.1.41, 2.3.1.85, 2.3.1.86
   CO(2) + 3-Oxooctanoyl-[acp] + holo-[acyl-carrier protein] <=> carboxyacetyl-[acyl-carrier protein] + Hexanoyl-[acp]  (intracellular)
   Genes: CLJ_B3928
   KEGG R04957

36. Octanoyl-[acyl-carrier protein]:malonyl-[acyl-carrier-protein] C-acyltransferase (decarboxylating) (MNXR36127_i), EC 2.3.1.179, 2.3.1.180, 2.3.1.41, 2.3.1.85, 2.3.1.86
   CO(2) + 3-Oxodecanoyl-[acp] + holo-[acyl-carrier protein] <=> carboxyacetyl-[acyl-carrier protein] + octanoyl-[acyl-carrier protein]  (intracellular)
   Genes: CLJ_B3928
   KEGG R04960

37. butyryl-[acyl-carrier protein]:malonyl-[acyl-carrier-protein] C-acyltransferase (decarboxylating) (MNXR36125_i), EC 2.3.1.179, 2.3.1.180, 2.3.1.41, 2.3.1.85, 2.3.1.86
   CO(2) + 3-Oxohexanoyl-[acp] + holo-[acyl-carrier protein] <=> carboxyacetyl-[acyl-carrier protein] + Butyryl-[acp]  (intracellular)
   Genes: CLJ_B3928
   KEGG R04952

38. Butyryl-[acyl-carrier protein]:malonyl-CoA C-acyltransferase(decarboxylating, oxoacyl- and enoyl-reducing) (MNXR1843_i), EC 1.3.1.9, 2.3.1.86
   H(+) + NADH(2-) + But-2-enoyl-[acyl-carrier protein] <=> Butyryl-[acp] + NAD(+)  (intracellular)
   Genes: CLJ_B3931
   KEGG R04429

39. Butyryl-[acyl-carrier protein]:malonyl-CoA C-acyltransferase(decarboxylating, oxoacyl- and enoyl-reducing and thioester-hydrolysing) (MNXR1844_i), EC 1.3.1.10
   H(+) + But-2-enoyl-[acyl-carrier protein] + NADPH <=> Butyryl-[acp] + NADP(+)  (intracellular)
   Genes: CLJ_B3931
   KEGG R04430

40. Octanoyl-[acyl-carrier protein]:malonyl-CoA C-acyltransferase(decarboxylating, oxoacyl- and enoyl-reducing) (MNXR1847_i), EC 1.3.1.9, 2.3.1.86
   H(+) + NADH(2-) + trans-Oct-2-enoyl-[acp] <=> NAD(+) + octanoyl-[acyl-carrier protein]  (intracellular)
   Genes: CLJ_B3931
   KEGG R04958

41. R07765 (MNXR1839_i), EC 1.3.1.93
   H(+) + NADH(2-) + (2E)-Octadecenoyl-[acp] <=> Octadecanoyl-[acyl-carrier protein] + NAD(+)  (intracellular)
   Genes: CLJ_B3931
   KEGG R07765

42. Malonyl-CoA:[acyl-carrier-protein] S-malonyltransferase (MNXR35619_i), EC 2.3.1.0, 2.3.1.39, 2.3.1.85, 2.3.1.86
   CoA + carboxyacetyl-[acyl-carrier protein] <=> malonyl-CoA(5-) + holo-[acyl-carrier protein]  (intracellular)
   Genes: CLJ_B3930
   KEGG R01626

43. Acetyl-CoA:carbon-dioxide ligase (ADP-forming) (MNXR358_i), EC 6.4.1.2
   H(+) + malonyl-CoA(5-) + ADP + phosphate <=> acetyl-CoA(4-) + ATP + bicarbonate  (intracellular)
   Genes: CLJ_B3923 or CLJ_B3924 or CLJ_B3925 or CLJ_B3927
   KEGG R00742

44. Palmitate:CoA ligase (AMP-forming) (MNXR2003_i), EC 6.2.1.12, 6.2.1.3
   diphosphate(3-) + AMP + palmitoyl-CoA <=> palmitate + CoA + ATP  (intracellular)
   Genes: MetaCyc_GCP3_2781_MONOMER
   KEGG R01280

Genes: CLJ_B3931, CLJ_B3926, CLJ_B3928, CLJ_B0579, CLJ_B3929, CLJ_B0783, CLJ_B3933, CLJ_B3930, CLJ_B3923, CLJ_B3924, CLJ_B3925, CLJ_B3927, MetaCyc_GCP3_2781_MONOMER